A KEGG organism pathway
Organism: Helicobacter pylori oki898 (Prokaryotes > Bacteria > Campylobacterota > Helicobacter)
The steps and any description are KEGG's general ones. This genome's genes are matched to them by orthology.
Only part of this genome's gene assignments is listed here.

## Reactions
  Acetyl-CoA => Acetoacetyl-CoA. 2 Acetyl-CoA <=> CoA + Acetoacetyl-CoA (R00238, EC 2.3.1.9). Catalysed by acetyl-CoA C-acetyltransferase: HPOKI898_03585.
  Glycolate + Oxygen <=> Glyoxylate + Hydrogen peroxide (R00475, EC 1.1.3.15). Catalysed by glycolate dehydrogenase FAD-linked subunit: HPOKI898_04500.
  Hydrogen peroxide => Oxygen. 2 Hydrogen peroxide <=> Oxygen + 2 H2O (R00009, EC 1.11.1.6). Catalysed by catalase: HPOKI898_02625, HPOKI898_02665.
  Glycine => L-Serine. 5,10-Methylenetetrahydrofolate + Glycine + H2O <=> Tetrahydrofolate + L-Serine (R00945, EC 2.1.2.1). Catalysed by glycine hydroxymethyltransferase: HPOKI898_01230.
  Acetyl-CoA + Oxaloacetate <=> Citrate. Citrate + CoA <=> Acetyl-CoA + H2O + Oxaloacetate (R00351, EC 2.3.3.1). Catalysed by citrate synthase: gltA (HPOKI898_00170).
  Citrate <=> cis-Aconitate. Citrate <=> cis-Aconitate + H2O (R01325, EC 4.2.1.3). Catalysed by aconitate hydratase 2 / 2-methylisocitrate dehydratase: HPOKI898_03140.
  cis-Aconitate <=> Isocitrate. Isocitrate <=> cis-Aconitate + H2O (R01900, EC 4.2.1.3). Catalysed by aconitate hydratase 2 / 2-methylisocitrate dehydratase: HPOKI898_03140.
  Glycolate => Glyoxylate. Glycolate + Acceptor <=> Glyoxylate + Reduced acceptor (R00476, EC 1.1.99.14). Catalysed by glycolate dehydrogenase FAD-linked subunit: HPOKI898_04500.
  L-Glutamate => L-Glutamine. ATP + L-Glutamate + Ammonia <=> ADP + Orthophosphate + L-Glutamine (R00253, EC 6.3.1.2). Catalysed by glutamine synthetase: glnA (HPOKI898_04480).
  Acetate => Acetyl-CoA. ATP + Acetate + CoA <=> AMP + Diphosphate + Acetyl-CoA (R00235, EC 6.2.1.1). Catalysed by acetyl-CoA synthetase: HPOKI898_02320.
  4-Hydroxy-2-oxoglutarate <=> Pyruvate + Glyoxylate (R00470, EC 4.1.3.42). Catalysed by 2-dehydro-3-deoxyphosphogluconate aldolase / (4S)-4-hydroxy-2-oxoglutarate aldolase: HPOKI898_05780.
  N-Formylderivatives => Formate. Formamide + H2O <=> Formate + Ammonia (R00524, EC 3.5.1.49). Catalysed by formamidase: amiF (HPOKI898_06570).
  N-Formylderivatives => Formate. 10-Formyltetrahydrofolate + H2O <=> Formate + Tetrahydrofolate (R00944, EC 3.5.1.10). Catalysed by formyltetrahydrofolate deformylase: HPOKI898_07240.

Name of this pathway: Glyoxylate and dicarboxylate metabolism - Helicobacter pylori oki898
KEGG pathway hpyj00630
Class: Metabolism > Carbohydrate metabolism
